One subsystem of Path2Models BMID000000141587, a genome-scale metabolic model of Corynebacterium diphtheriae (strain BH8): 1 reaction and 2 genes.
The model assigns no subsystems; reactions are grouped by the KEGG pathway of their KEGG reaction, so a group may be only a fragment of its pathway. Arrows are two-way because the pipeline did not curate directions.

- 2,4-Diamino-6-nitrotoluene <=> 2,4-Diamino-6-hydroxylaminotoluene in the intracellular. R08034 (EC 1.12.7.2, 1.12.99.6, 1.2.7.1, 1.2.7.4, 1.2.99.2, 2.1.1.245), encoded by CDBH8_0633 or CDBH8_0634.

Subsystem: Nitrotoluene degradation